Methane metabolism in Gracilibacter sp BRH c7a
Subsystem of AGORA2 Gracilibacter sp BRH c7a, a genome-scale metabolic model of Gracilibacter sp BRH c7a, version 2.01. It holds 5 reactions and 9 genes.
Reactions are grouped by the subsystem they have in other AGORA2 strains.

1. 5-formyltransferase, EC 2.3.1.101
   Formylmethanofuran + 5,6,7,8-tetrahydromethanopterin + proton ⇌ N(5)-formyl-5,6,7,8-tetrahydromethanopterin + Methanofuran  (cytoplasm)
   Genes: Gracilibacter_sp_BRH_c7a.RAST.CDS.860

2. 5,10-Methenyltetrahydromethanopterin 10-hydrolase (decyclizing), EC 3.5.4.27
   Water + 5,10-Methenyl-5,6,7,8-tetrahydromethanopterin ⇌ N(5)-formyl-5,6,7,8-tetrahydromethanopterin + proton  (cytoplasm)
   Genes: Gracilibacter_sp_BRH_c7a.RAST.CDS.858

3. Formylmethanofuran:(NAD) oxidoreductase, EC 1.2.99.5
   Formylmethanofuran + Water + Nicotinamide adenine dinucleotide ⇌ Carbon dioxide + Methanofuran + Nicotinamide adenine dinucleotide - reduced  (cytoplasm)
   Genes: unknown gene and Gracilibacter_sp_BRH_c7a.RAST.CDS.861 and (Gracilibacter_sp_BRH_c7a.RAST.CDS.863 or Gracilibacter_sp_BRH_c7a.RAST.CDS.862) and unknown gene

4. Coenzyme B:coenzyme M:methanophenazine oxidoreductase, EC 1.8.98.1
   CoM-S-S-CoB + Dihydromethanophenazine ⇌ Coenzyme B + Coenzyme M + Methanophenazine  (cytoplasm)
   Genes: Gracilibacter_sp_BRH_c7a.RAST.CDS.3915 or Gracilibacter_sp_BRH_c7a.RAST.CDS.3916 or Gracilibacter_sp_BRH_c7a.RAST.CDS.3914

5. 5,10-Methylenetetrahydromethanopterin:coenzyme-F420 oxidoreductase, EC 1.5.98.1
   Coenzyme F420 + proton + 5,10-Methylenetetrahydromethanopterin ⇌ Reduced coenzyme F420 + 5,10-Methenyl-5,6,7,8-tetrahydromethanopterin  (cytoplasm)
   Genes: Gracilibacter_sp_BRH_c7a.RAST.CDS.866

Genes: Gracilibacter_sp_BRH_c7a.RAST.CDS.860, Gracilibacter_sp_BRH_c7a.RAST.CDS.3915, Gracilibacter_sp_BRH_c7a.RAST.CDS.3916, Gracilibacter_sp_BRH_c7a.RAST.CDS.3914, Gracilibacter_sp_BRH_c7a.RAST.CDS.861, Gracilibacter_sp_BRH_c7a.RAST.CDS.863, Gracilibacter_sp_BRH_c7a.RAST.CDS.862, Gracilibacter_sp_BRH_c7a.RAST.CDS.866, Gracilibacter_sp_BRH_c7a.RAST.CDS.858